Steroid biosynthesis in Pseudoramibacter alactolyticus ATCC 23263
Subsystem of 887929.3 (emmamglass/ProbioticsAndWomensHealth), a genome-scale metabolic model of Pseudoramibacter alactolyticus ATCC 23263. It holds 3 reactions and 2 genes.
The model file names no subsystems; reactions are grouped by the subsystem or pathway that their identifiers have in BiGG, VMH, KEGG or MetaCyc, so a group may be only a fragment of its pathway.
Gene identifiers with a prefix, such as aev:EI546_13790, appear to be sequence matches in KEGG and can belong to other species.

- Cycloartenol + S-Adenosyl-L-methionine ⇌ 24-Methylenecycloartanol + S-Adenosyl-homocysteine + H+ in the cytosol. R07481 (EC 2.1.1.41), encoded by aev:EI546_13790.
- Zymosterol + S-Adenosyl-L-methionine → Fecosterol + S-Adenosyl-homocysteine + H+ in the cytosol. S-Adenosyl-L-Methionine:Zymosterol C-Methyltransferase (EC 2.1.1.41), encoded by aev:EI546_13790.
- Cholesterol ester + H2O ⇌ Cholesterol + Carboxylic acid + H+ in the cytosol. cholesterol ester acylhydrolase (EC 3.1.1.13), encoded by axe:P40_13605.

Genes: aev:EI546_13790, axe:P40_13605